One subsystem of AGORA2 Escherichia coli 8 0566, a genome-scale metabolic model of Escherichia coli 8 0566, version 2.01: 3 reactions and 4 genes.

reaction | equation | compartment | EC | gene rule | PMID
Octopamine hydro-lyase (deaminating) | p-Hydroxyphenylethanolamine ⇌ (4-hydroxyphenyl)acetaldehyde + Ammonium | cytosol | - | BE82_RS10850 or WP_001319848.1 | -
NADH:trimethylamine-N-oxide oxidoreductase, irreversible | FAD + H2O + trimethylamine → FADH2 + H+ + Trimethylamine N-oxide | cytosol | - | BE82_RS16615 or BE82_RS12665 | -
NADH:trimethylamine-N-oxide oxidorductase, irreversible | 2 H+ + NADH + Trimethylamine N-oxide → H2O + NAD+ + trimethylamine | cytosol | - | BE82_RS12665 or BE82_RS16615 | -

Genes: BE82_RS16615, BE82_RS12665, BE82_RS10850, WP_001319848.1

Subsystem: Primary amine metabolism